One subsystem of 1262878.0 (lanl/friendlyNets), a genome-scale metabolic model of Eubacterium sp. CAG:115: 13 reactions and 6 genes.
The model file names no subsystems; reactions are grouped by the subsystem or pathway that their identifiers have in BiGG, VMH, KEGG or MetaCyc, so a group may be only a fragment of its pathway.

1. 1-Deoxy-D-xylulose-5-phosphate isomeroreductase, EC 1.1.1.267
   2-C-methyl-D-erythritol4-phosphate + NADP ⇌ 1-deoxy-D-xylulose5-phosphate + NADPH + H+  (cytosol)
   Genes: CCY73963.1

2. CTP: 2-C-Methyl-D-erythritol 4-phosphate cytidylyltransferase, EC 2.7.7.60
   CTP + 2-C-methyl-D-erythritol4-phosphate → PPi + 4--cytidine5-diphospho-2-C-methyl-D-erythritol  (cytosol)
   Genes: CCY72376.1

3. ATP:4-(Cytidine 5'-diphospho)-2-C-methyl-D-erythritol 2-phosphotransferase, EC 2.7.1.148
   4--cytidine5-diphospho-2-C-methyl-D-erythritol + ATP → ADP + H+ + 2-phospho-4--cytidine5-diphospho-2-C-methyl-D-erythritol  (cytosol)
   Genes: CCY73857.1

4. 2-Phospho-4-(cytidine 5'-diphospho)-2-C-methyl-D-erythritol CMP-lyase (cyclizing), EC 4.6.1.12
   2-phospho-4--cytidine5-diphospho-2-C-methyl-D-erythritol ⇌ 2-C-methyl-D-erythritol2-4-cyclodiphosphate + CMP  (cytosol)
   Genes: CCY73631.1

5. (E)-4-hydroxy-3-methylbut-2-en-1-yl-diphosphate:oxidized ferredoxinoxidoreductase (hydrating), EC 1.17.7.1
   2 H+ + 2-C-methyl-D-erythritol2-4-cyclodiphosphate + 2 Reducedferredoxin → H2O + 1-Hydroxy-2-methyl-2-butenyl 4-diphosphate + 2 Oxidizedferredoxin  (cytosol)

6. dimethyallyl diphosphate:NADP+ oxidoreductase, EC 1.17.1.2
   NADPH + H+ + 1-Hydroxy-2-methyl-2-butenyl 4-diphosphate → DMAPP + H2O + NADP  (cytosol)

7. Dimethylallyl-diphosphate:isopentenyl-diphosphate, EC 2.5.1.1
   Isopentenyldiphosphate + DMAPP → PPi + H+ + Geranyldiphosphate  (cytosol)

8. Geranyl-diphosphate:isopentenyl-diphosphate geranyltrans-transferase, EC 2.5.1.10
   Geranyldiphosphate + Isopentenyldiphosphate → PPi + H+ + Farnesyldiphosphate  (cytosol)
   Genes: CCY72917.1

9. (2E,6E)-farnesyl-diphosphate:isopentenyl-diphosphate farnesyltranstransferase (adding 4 isopentenyl units), EC 2.5.1.30
   4 Isopentenyldiphosphate + Farnesyldiphosphate → 4 PPi + 4 H+ + all-trans-Heptaprenyl diphosphate  (cytosol)
   Genes: CCY74872.1

10. isopentenyl-diphosphate:NAD(P)+ oxidoreductase, EC 1.17.1.2
   NADPH + H+ + 1-Hydroxy-2-methyl-2-butenyl 4-diphosphate → H2O + NADP + Isopentenyldiphosphate  (cytosol)

11. (2E,6E)-farnesyl-diphosphate:isopentenyl-diphosphate cistransferase (adding 8 isopentenyl units), EC 2.5.1.31
   7 Isopentenyldiphosphate + trans,trans,cis-Geranylgeranyl diphosphate → 7 PPi + 7 H+ + Bactoprenyl diphosphate  (cytosol)

12. S-Adenosyl-L-methionine:protein-C-terminal-S-farnesyl-L-cysteine O-methyltransferase, EC 2.1.1.100
   Protein C-terminal S-farnesyl-L-cysteine methyl ester + S-Adenosyl-homocysteine → Protein C-terminal S-farnesyl-L-cysteine + S-Adenosyl-L-methionine  (cytosol)

13. prenylcycteine methylesterase, EC 3.1.1.-
   H+ + Methanol + Protein C-terminal S-farnesyl-L-cysteine → H2O + Protein C-terminal S-farnesyl-L-cysteine methyl ester  (cytosol)

Subsystem: Terpenoid backbone biosynthesis